A KEGG organism pathway
Organism: Trueperella pyogenes TP8 (Prokaryotes > Bacteria > Actinomycetota > Trueperella)
Genes are placed on KEGG's reference pathway by orthology. The organism may not use every step.

## Reactions
  trans-Cinnamate => cis-3-(3-Carboxyethenyl)-3,5-cyclohexadiene-1,2-diol. trans-Cinnamate + Oxygen + NADH + H+ <=> cis-3-(3-Carboxyethenyl)-3,5-cyclohexadiene-1,2-diol + NAD+ (R06783, EC 1.14.12.19). Catalysed by 3-phenylpropionate/trans-cinnamate dioxygenase ferredoxin component: X956_05225.
  Phenylpropanoate => cis-3-(Carboxy-ethyl)-3,5-cyclo-hexadiene-1,2-diol. Phenylpropanoate + Oxygen + NADH + H+ <=> cis-3-(Carboxy-ethyl)-3,5-cyclo-hexadiene-1,2-diol + NAD+ (R06782, EC 1.14.12.19). Catalysed by 3-phenylpropionate/trans-cinnamate dioxygenase ferredoxin component: X956_05225.

This pathway is Degradation of aromatic compounds - Trueperella pyogenes TP8.
KEGG pathway tpyo01220
Class: Pathway map

Microorganisms are known to be capable of degrading diverse chemical substances including man-made chemicals in the environment that are mostly aromatic compounds. This diagram illustrates combination patterns of reaction modules for biodegradation of aromatic compounds, consisting of three main types of ring dihydroxylation modules, followed by meta- or ortho-cleavage modules, together with an optional preprocessing module for converting methyl group to carboxyl group on the aromatic ring.
